# Nitrogen cycle - Marinobacter sp. NP-4(2019)
KEGG pathway manp01310
Organism: Marinobacter sp. NP-4(2019) (Prokaryotes > Bacteria > other Gammaproteobacteria > Marinobacter)
Projected from a reference pathway through KEGG orthologs, so not all of it need apply to this organism.
Class: Pathway map

## Dissimilatory nitrate reduction, nitrate => ammonia (module M00530, complete in this genome)
(1) Nitrate => Nitrite. Nitrite + Acceptor + H2O <=> Nitrate + Reduced acceptor (R00798, EC 1.7.99.-). Catalysed by nitrate reductase / nitrite oxidoreductase, alpha subunit: EHN06_16345; nitrate reductase / nitrite oxidoreductase, beta subunit: narH (EHN06_16340); assimilatory nitrate reductase catalytic subunit: EHN06_01195; nitrate reductase gamma subunit: narI (EHN06_16330). Alternatively: Nitrate + Hydroquinone <=> Nitrite + Quinone + H2O (R09497, EC 1.7.5.1). Catalysed by nitrate reductase / nitrite oxidoreductase, alpha subunit: EHN06_16345; nitrate reductase / nitrite oxidoreductase, beta subunit: narH; nitrate reductase gamma subunit: narI.
(2) Nitrite => Ammonia. Ammonia + 3 NAD+ + 2 H2O <=> Nitrite + 3 NADH + 3 H+ (R00787, EC 1.7.1.15, 1.7.1.4). Catalysed by nitrite reductase (NADH) large subunit: EHN06_01160; nitrite reductase (NADH) small subunit: nirD (EHN06_01155); nitrite reductase [NAD(P)H] large subunit: EHN06_01165.

## Denitrification, nitrate => nitrogen (module M00529, partly present)
(1) Nitrate => Nitrite. Reaction R00798 (EHN06_16345, narH, EHN06_01195, narI), as in step 1 of module M00530.
(2) Nitrite => Nitric oxide. Reaction R00783 or R00785. No gene is listed for this step.
(3) Nitric oxide => Nitrous oxide. 2 Nitric oxide + 2 Ferrocytochrome c + 2 H+ <=> Nitrous oxide + 2 Ferricytochrome c + H2O (R00294, EC 1.7.2.5). Catalysed by nitric oxide reductase subunit B: EHN06_16270.
(4) Nitrous oxide => Nitrogen. Nitrogen + 2 Ferricytochrome c + H2O <=> Nitrous oxide + 2 Ferrocytochrome c + 2 H+ (R02804, EC 1.7.2.4). Catalysed by nitrous-oxide reductase: EHN06_16300.

## Modules complete in this genome
Dissimilatory nitrate reduction, nitrate => ammonia (M00530)
